Thiamine metabolism in Campylobacter coli 59 2
Subsystem of AGORA2 Campylobacter coli 59 2, a genome-scale metabolic model of Campylobacter coli 59 2, version 2.01. It holds 10 reactions and 14 genes.

1. 4-amino-5-hydroxymethyl-2-methylpyrimidine synthetase
   5-amino-1-(5-phospho-D-ribosyl)imidazole + Water -> 4-Amino-5-hydroxymethyl-2-methylpyrimidine + glycolaldehyde + 0.5 O2 + hydrogenphosphate  (cytosol)
   Genes: CCO6_RS03455
   MetaNetX MNXR80464

2. hydroxymethylpyrimidine kinase (ATP), EC 2.7.1.49
   4-Amino-5-hydroxymethyl-2-methylpyrimidine + ATP -> 4-Amino-2-methyl-5-phosphomethylpyrimidine + ADP + proton  (cytosol)
   Genes: CCO6_RS08625
   MetaNetX MNXR2985

3. phosphomethylpyrimidine kinase, EC 2.7.4.7
   4-Amino-2-methyl-5-phosphomethylpyrimidine + ATP -> 2-Methyl-4-amino-5-hydroxymethylpyrimidine diphosphate + ADP  (cytosol)
   Genes: 887283.3.97_18.peg
   MetaNetX MNXR69768

4. thiamine-phosphate diphosphorylase, EC 2.5.1.3
   2-Methyl-4-amino-5-hydroxymethylpyrimidine diphosphate + 4-Methyl-5-(2-phosphoethyl)-thiazole + proton -> Diphosphate + Thiamin monophosphate  (cytosol)
   Genes: CCO6_RS08620
   MetaNetX MNXR55960

5. thiamine-phosphate kinase, EC 2.7.4.16
   ATP + Thiamin monophosphate -> ADP + Thiamine diphosphate  (cytosol)
   Genes: CCO6_RS02630 or WP_002812112.1

6. Thiamine-phosphate diphosphorylase
   2-Methyl-4-amino-5-hydroxymethylpyrimidine diphosphate + 4-Methyl-5-[2-(phosphonooxy)ethyl]-1,3-thiazole-2-carboxylate + 2 proton <-> Carbon dioxide + Diphosphate + Thiamin monophosphate  (cytosol)
   Genes: 887283.3.143_5.peg or 887283.3.98_5.peg

7. 4-amino-2-methyl-5-phosphomethylpyrimidine synthetase
   5-amino-1-(5-phospho-D-ribosyl)imidazole + Water + Nicotinamide adenine dinucleotide -> 4-Amino-2-methyl-5-phosphomethylpyrimidine + 2 Formate + 3 proton + Nicotinamide adenine dinucleotide - reduced  (cytosol)
   MetaNetX MNXR68362

8. 4-amino-2-methyl-5-phosphomethylpyrimidine synthetase
   5-amino-1-(5-phospho-D-ribosyl)imidazole + S-Adenosyl-L-methionine -> 4-Amino-2-methyl-5-phosphomethylpyrimidine + carbon monoxide + 5-Deoxyadenosine + Formate + 2 proton + L-methionine  (cytosol)
   Genes: 887283.3.1164_16.peg

9. Thiazole synthase
   1-deoxy-D-xylulose 5-phosphate + Iminoglycine + Thiocarboxy-[ThiS protein] <-> 2-[(2R,5Z)-2-Carboxy-4-methylthiazol-5(2H)-ylidene]ethyl phosphate + 2 Water + proton + [ThiS protein]  (cytosol)
   Genes: 887283.3.141.peg

10. thiazole phosphate synthesis
   ATP + L-cysteine + 1-deoxy-D-xylulose 5-phosphate + L-tyrosine -> 4-Hydroxy-benzyl alcohol + 4-Methyl-5-(2-phosphoethyl)-thiazole + L-alanine + AMP + Carbon dioxide + Water + proton + Diphosphate  (cytosol)
   Genes: unknown gene and CCO6_RS08435 and CCO6_RS08440 and CCO6_RS08445 and CCO6_RS01380 and unknown gene
   MetaNetX MNXR69971

Genes: CCO6_RS03455, 887283.3.1164_16.peg, 887283.3.141.peg, CCO6_RS08625, 887283.3.97_18.peg, CCO6_RS08435, CCO6_RS08440, CCO6_RS08445, CCO6_RS01380, CCO6_RS02630, WP_002812112.1, CCO6_RS08620, 887283.3.143_5.peg, 887283.3.98_5.peg